A KEGG organism pathway
Organism: Sulfitobacter sp. CB2047 (Prokaryotes > Bacteria > Alphaproteobacteria > Sulfitobacter)
The steps and any description are KEGG's general ones. This genome's genes are matched to them by orthology.
Only part of this genome's gene assignments is listed here.

Interactions and regulation (reference wiring, genes placed by orthology):
- dnaA induces expression of IV89_002771 [gcrA].

Genes:
- lon (IV89_002038): ATP-dependent Lon protease [K01338; EC 3.4.21.53]
- dnaA (IV89_000718): chromosomal replication initiator protein [K02313]
- IV89_002300: diguanylate cyclase [K02488; EC 2.7.7.65]
- IV89_002789: hypothetical protein [K02651]
- ftsZ (IV89_001427): cell division protein FtsZ [K03531]
- clpX (IV89_002157): ATP-dependent Clp protease ATP-binding subunit ClpX [K03544]
- ftsW (IV89_001417): peptidoglycan glycosyltransferase [K03588; EC 2.4.99.28]
- ftsA (IV89_001426): cell division protein FtsA [K03590]
- IV89_001763: TIGR02281 family clan AA aspartic protease [K06985]
- rseP (IV89_001843): regulator of sigma E protease [K11749; EC 3.4.24.-]
- IV89_002771: GcrA cell cycle regulator [K13583]
- IV89_001970: response regulator [K13587; EC 2.7.13.3]

This pathway is Cell cycle - Caulobacter - Sulfitobacter sp. CB2047.
KEGG pathway sulb04112
Class: Cellular Processes > Cell growth and death
